Path2Models BMID000000140382: Phenylalanine, tyrosine and tryptophan biosynthesis
Organism: Leptospira biflexa serovar Patoc (strain Patoc 1 / ATCC 23582 / Paris)
29 reactions and 20 genes.
The model assigns no subsystems; reactions are grouped by the KEGG pathway of their KEGG reaction, so a group may be only a fragment of its pathway. Arrows are two-way because the pipeline did not curate directions.

- H2O + D-glyceraldehyde 3-phosphate + L-tryptophan zwitterion ⇌ L-serine + (1S,2R)-1-C-(indol-3-yl)glycerol 3-phosphate(2-) in the intracellular. L-serine hydro-lyase [adding 1-C-(indol-3-yl)glycerol 3-phosphate; L-tryptophan and glyceraldehyde-3-phosphate-forming] (EC 4.2.1.20), encoded by LEPBI_I2607 or LEPBI_I2608. KEGG R02722.
- indole + D-glyceraldehyde 3-phosphate ⇌ (1S,2R)-1-C-(indol-3-yl)glycerol 3-phosphate(2-) in the intracellular. (1S,2R)-1-C-(indol-3-yl)glycerol 3-phosphate D-glyceraldehyde-3-phosphate-lyase (EC 4.1.2.8, 4.2.1.20), encoded by LEPBI_I2607. KEGG R02340.
- H(+) + 1-(2-carboxylatophenylamino)-1-deoxy-D-ribulose 5-phosphate(3-) ⇌ CO(2) + H2O + (1S,2R)-1-C-(indol-3-yl)glycerol 3-phosphate(2-) in the intracellular. 1-(2-Carboxyphenylamino)-1-deoxy-D-ribulose-5-phosphate carboxy-lyase(cyclizing) (EC 4.1.1.48), encoded by LEPBI_I1198. KEGG R03508.
- H(+) + prephenate ⇌ CO(2) + H2O + keto-phenylpyruvate in the intracellular. prephenate hydro-lyase (decarboxylating; phenylpyruvate-forming) (EC 1.3.1.12, 4.2.1.51, 4.2.1.91), encoded by LEPBI_I2387. KEGG R01373.
- H(+) + L-arogenate(1-) ⇌ CO(2) + H2O + L-phenylalanine in the intracellular. L-arogenate hydro-lyase (decarboxylating; L-phenylalanine-forming) (EC 4.2.1.51, 4.2.1.91), encoded by LEPBI_I2387. KEGG R00691.
- prephenate + NAD(+) ⇌ NADH(2-) + CO(2) + 3-(4-hydroxyphenyl)pyruvate in the intracellular. Prephenate:NAD+ oxidoreductase(decarboxylating) (EC 1.3.1.12, 1.3.1.43, 1.3.1.52), encoded by LEPBI_I2386. KEGG R01728.
- 2-oxoglutarate + L-tyrosine zwitterion ⇌ 3-(4-hydroxyphenyl)pyruvate + L-glutamate in the intracellular. L-tyrosine:2-oxoglutarate aminotransferase (EC 2.6.1.1, 2.6.1.5, 2.6.1.57, 2.6.1.9), encoded by LEPBI_I2543 or LEPBI_I1846. KEGG R00734.
- CO(2) + 3-(4-hydroxyphenyl)pyruvate + NADPH ⇌ NADP(+) + prephenate in the intracellular. Prephenate:NADP+ oxidoreductase(decarboxylating) (EC 1.3.1.13, 1.3.1.43), encoded by LEPBI_I2386. KEGG R01730.
- H(+) + NADPH + 3-Dehydroshikimate ⇌ NADP(+) + shikimate in the intracellular. Shikimate:NADP+ 3-oxidoreductase (EC 1.1.1.25, 1.1.1.282), encoded by LEPBI_I0837. KEGG R02413.
- H(+) + 3-phosphoshikimate + ADP ⇌ ATP + shikimate in the intracellular. ATP:shikimate 3-phosphotransferase (EC 2.7.1.71), encoded by LEPBI_II0072. KEGG R02412.
- 3-Dehydroshikimate + pyrroloquinoline quinol(3-) ⇌ pyrroloquinoline quinone + shikimate in the intracellular. Shikimate:pyrroloquinoline-quinone 3-oxidoreductase (EC 1.1.5.8, 1.1.99.25), encoded by LEPBI_I0837. KEGG R02415.
- H(+) + NADH(2-) + 3-Dehydroshikimate ⇌ shikimate + NAD(+) in the intracellular. shikimate:NAD+ 3-oxidoreductase (EC 1.1.1.-, 1.1.1.25, 1.1.1.282), encoded by LEPBI_I0837. KEGG R06847.
- H2O + NAD(+) + L-phenylalanine ⇌ H(+) + NADH(2-) + NH4(+) + keto-phenylpyruvate in the intracellular. L-phenylalanine:NAD+ oxidoreductase (deaminating) (EC 1.4.1.20, 1.4.1.9), encoded by LEPBI_I1846 or LEPBI_I2543. KEGG R00688.
- H(+) + anthranilate + H2O + pyruvate ⇌ NH4(+) + chorismate(2-) in the intracellular. chorismate pyruvate-lyase (amino-accepting; anthranilate-forming) (EC 4.1.3.27), encoded by LEPBI_I0028 or LEPBI_I0029 or LEPBI_I0058. KEGG R00985.
- chorismate(2-) + phosphate ⇌ 5-O-(1-carboxylatovinyl)-3-phosphonatoshikimate in the intracellular. 5-O-(1-Carboxyvinyl)-3-phosphoshikimate phosphate-lyase (chorismate-forming) (EC 4.2.3.5), encoded by LEPBI_I3408. KEGG R01714.
- 3-phosphoshikimate + phosphoenolpyruvate ⇌ 5-O-(1-carboxylatovinyl)-3-phosphonatoshikimate + phosphate in the intracellular. Phosphoenolpyruvate:3-phosphoshikimate 5-O-(1-carboxyvinyl)-transferase (EC 2.5.1.19), encoded by LEPBI_I2598. KEGG R03460.
- H(+) + anthranilate + pyruvate + L-glutamate ⇌ chorismate(2-) + L-glutamine zwitterion in the intracellular. Chorismate pyruvate-lyase (amino-accepting) (EC 4.1.3.27), encoded by LEPBI_I0028 or LEPBI_I0029 or LEPBI_I0058. KEGG R00986.
- chorismate(2-) ⇌ prephenate in the intracellular. Chorismate pyruvatemutase (EC 5.4.99.5), encoded by LEPBI_I2387. KEGG R01715.
- H2O + dioxygen + L-phenylalanine ⇌ NH4(+) + keto-phenylpyruvate + hydrogen peroxide in the intracellular. L-Phenylalanine:oxygen oxidoreductase (deaminating) (EC 1.4.3.2), encoded by LEPBI_I1846 or LEPBI_I2543. KEGG R00689.
- H(+) + H2O + dioxygen + L-tyrosine zwitterion ⇌ H(+) + NH4(+) + 3-(4-hydroxyphenyl)pyruvate + hydrogen peroxide in the intracellular. L-Tyrosine:oxygen oxidoreductase (deaminating) (EC 1.4.3.2), encoded by LEPBI_I1846 or LEPBI_I2543. KEGG R00729.
- pyruvate + L-tyrosine zwitterion ⇌ 3-(4-hydroxyphenyl)pyruvate + L-alanine zwitterion in the intracellular. L-tyrosine:pyruvate aminotransferase (EC 2.6.1.58), encoded by LEPBI_I1846 or LEPBI_I2543. KEGG R09254.
- pyruvate + L-phenylalanine ⇌ keto-phenylpyruvate + L-alanine zwitterion in the intracellular. L-phenylalanine:pyruvate aminotransferase (EC 2.6.1.58), encoded by LEPBI_I1846 or LEPBI_I2543. KEGG R00692.
- 2-oxoglutarate + L-phenylalanine ⇌ keto-phenylpyruvate + L-glutamate in the intracellular. L-Phenylalanine:2-oxoglutarate aminotransferase (EC 2.6.1.1, 2.6.1.24, 2.6.1.42, 2.6.1.5, 2.6.1.57, 2.6.1.58, 2.6.1.60, 2.6.1.7, 2.6.1.9), encoded by LEPBI_I1846 or LEPBI_I2543. KEGG R00694.
- H2O + L-tryptophan zwitterion ⇌ indole + L-serine in the intracellular. L-serine hydro-lyase (adding indole; L-tryptophan-forming) (EC 4.2.1.122, 4.2.1.20), encoded by LEPBI_I2608 or LEPBI_I2607. KEGG R00674.
- H2O + D-erythrose 4-phosphate(2-) + phosphoenolpyruvate ⇌ 7-phospho-2-dehydro-3-deoxy-D-arabino-heptonate + phosphate in the intracellular. Phosphoenolpyruvate:D-erythrose-4-phosphate C-(1-carboxyvinyl)transferase (phosphate hydrolysing, 2-carboxy-2-oxoethyl-forming) (EC 2.5.1.54, 4.1.2.15), encoded by LEPBI_I0272. KEGG R01826.
- (-)-3-dehydroquinate + phosphate ⇌ 7-phospho-2-dehydro-3-deoxy-D-arabino-heptonate in the intracellular. 2-Dehydro-3-deoxy-D-arabino-heptonate 7-phosphate phosphate-lyase (cyclyzing) (EC 4.2.3.4, 4.6.1.3), encoded by LEPBI_I2469 or LEPBI_I2582. KEGG R03083.
- anthranilate + 5-phosphoribosyl diphosphate ⇌ diphosphate(3-) + N-(5-phosphonato-beta-D-ribosyl)anthranilate in the intracellular. N-(5-Phospho-D-ribosyl)anthranilate:pyrophosphate phosphoribosyl-transferase (EC 2.4.2.18), encoded by LEPBI_I1398. KEGG R01073.
- N-(5-phosphonato-beta-D-ribosyl)anthranilate ⇌ 1-(2-carboxylatophenylamino)-1-deoxy-D-ribulose 5-phosphate(3-) in the intracellular. N-(5-Phospho-beta-D-ribosyl)anthranilate ketol-isomerase (EC 5.3.1.24), encoded by LEPBI_I0834. KEGG R03509.
- H2O + 3-Dehydroshikimate ⇌ (-)-3-dehydroquinate in the intracellular. 3-Dehydroquinate hydro-lyase (EC 4.2.1.10), encoded by LEPBI_I3412. KEGG R03084.